28189.7 (emmamglass/Bacterial_Pathogens_GENRE_Database): Nicotinate and nicotinamide metabolism
Organism: Capnocytophaga cynodegmi
15 reactions and 15 genes.
The model file names no subsystems; reactions are grouped by the subsystem or pathway that their identifiers have in BiGG, VMH, KEGG or MetaCyc, so a group may be only a fragment of its pathway.
Identifiers like ccyn:CGC48_05220 are KEGG genes, often of other species, which seem to stand in for this genome's matching genes.

- ATP + NAD <=> NADP + ADP + H+ in the cytosol. Rxnbwi-19.X (EC 2.7.1.23), encoded by ccyn:CGC48_05220.
- Iminoaspartate + Glycerone-phosphate => Quinolinate + 2 H2O + Phosphate + H+ in the cytosol. Quinolinate Synthase (EC 2.5.1.72), encoded by saga:M5M_19155.
- H2O + NAD => AMP + 2 H+ + Nicotinamide ribonucleotide in the cytosol. NAD diphosphatase (EC 3.6.1.22, 3.6.1.9), encoded by ccyn:CGC48_02370.
- Nicotinamide ribonucleotide + ATP <=> NAD + PPi in the cytosol. Atp:Nicotinamide-Nucleotide Adenylyltransferase, Nucleus (EC 2.7.7.1, 2.7.7.18), encoded by vbc:C5Q97_19795 or ccyn:CGC48_01590 or lul:LPB138_12800.
- H2O + Nicotinamide ribonucleotide <=> N-Ribosylnicotinamide + Phosphate in the cytosol. Nicotinamide ribonucleotide phosphohydrolase (EC 3.1.3.5), encoded by ccyn:CGC48_02380 or mlo:mlr3017 or rai:RA0C_0648 or ccyn:CGC48_02585.
- Phosphate + N-Ribosylnicotinamide <=> H+ + Nicotinamide + Ribose 1-phosphate in the cytosol. N-Ribosylnicotinamide:orthophosphate ribosyltransferase (EC 2.4.2.1), encoded by ccyn:CGC48_09985.
- Nicotinamide + H2O <=> NH3 + Niacin in the cytosol. Nicotinamidase (EC 3.5.1.19, 3.5.1.4), encoded by ccyn:CGC48_03125.
- PPi + Nicotinate ribonucleotide <=> PRPP + Niacin in the cytosol. Nicotinate Phosphoribosyltransferase (EC 2.4.2.11), encoded by ccyn:CGC48_02505.
- Nicotinate D-ribonucleoside + Phosphate <=> H+ + Niacin + Ribose 1-phosphate in the cytosol. Nicotinate D-ribonucleoside:orthophosphate ribosyltransferase (EC 2.4.2.1), encoded by ccyn:CGC48_09985.
- ATP + N-Ribosylnicotinamide <=> ADP + H+ + Nicotinamide ribonucleotide in the cytosol. ATP:N-ribosylnicotinamide 5'-phosphotransferase (EC 2.7.1.22), encoded by lul:LPB138_12800.
- Maleate + NH3 <=> Maleamate + H2O in the cytosol. Maleamate Amidohydrolase (EC 3.5.1.107), encoded by mhua:MCHK_0587.
- NH3 + Deamido-NAD + ATP => NAD + PPi + AMP + 2 H+ in the cytosol. Nad(+) Synthetase (EC 6.3.1.5, 6.3.5.1), encoded by ccyn:CGC48_05205.
- Nicotinate ribonucleotide + ATP => PPi + Deamido-NAD in the cytosol. Atp:Nicotinamide-Nucleotide Adenylyltransferase, Nucleus (EC 2.7.7.1, 2.7.7.18), encoded by vbc:C5Q97_19795 or ccyn:CGC48_01590 or lul:LPB138_12800.
- H2O + Deamido-NAD <=> AMP + 2 H+ + Nicotinate ribonucleotide in the cytosol. Deamino-NAD+ nucleotidohydrolase (EC 3.6.1.22, 3.6.1.9), encoded by ccyn:CGC48_02370.
- H2O + Nicotinate ribonucleotide => Nicotinate D-ribonucleoside + Phosphate in the cytosol. Nicotinate D-ribonucleotide phosphohydrolase (EC 3.1.3.5), encoded by ccyn:CGC48_02380 or mlo:mlr3017 or rai:RA0C_0648 or ccyn:CGC48_02585.

Genes: ccyn:CGC48_05205, vbc:C5Q97_19795, ccyn:CGC48_01590, lul:LPB138_12800, ccyn:CGC48_05220, saga:M5M_19155, ccyn:CGC48_02380, mlo:mlr3017, rai:RA0C_0648, ccyn:CGC48_02585, ccyn:CGC48_02370, mhua:MCHK_0587, ccyn:CGC48_03125, ccyn:CGC48_02505, ccyn:CGC48_09985